Glycine and Serine Metabolism in an organism or community that the file does not name
Subsystem of E. coli iJR904 (bioasp/meneco-pp), a genome-scale metabolic model of an organism or community that the file does not name. It holds 7 reactions.
The model file names no subsystems; reactions are grouped by the subsystem or pathway that their identifiers have in BiGG, VMH, KEGG or MetaCyc, so a group may be only a fragment of its pathway.

1. Glycerate kinase (GLYCK2), EC 2.7.1.165, 2.7.1.31
   ATP C10H12N5O13P3 + (R)-Glycerate → ADP C10H12N5O10P2 + H+ + D-Glycerate 2-phosphate  (cytosol)

2. Phosphoserine phosphatase (L-serine) (PSP_L), EC 3.1.3.3
   H2O + pser-L → ser-L + Phosphate  (cytosol)

3. L-serine dehydrogenase (LSERDHr), EC 1.1.1.276
   Nicotinamide adenine dinucleotide phosphate + ser-L ⇌ H+ + Nicotinamide adenine dinucleotide phosphate - reduced + 2-Aminomalonate semialdehyde  (cytosol)

4. L-serine deaminase (SERD_L), EC 4.3.1.15, 4.3.1.17, 4.3.1.19
   ser-L → Pyruvate + Ammonium  (cytosol)

5. Phospho-L-serine phosphatase (periplasmic) (PSP_Lpp), EC 3.1.3.3
   H2O + pser-L → Phosphate + ser-L  (periplasm)

6. Sarcosine oxidase (SARCOX), EC 1.5.3.1
   H2O + O2 + Sarcosine C3H7NO2 → Hydrogen peroxide + Formaldehyde + Glycine  (cytosol)

7. D-serine deaminase (SERD_D), EC 4.3.1.18
   ser-D → Pyruvate + Ammonium  (cytosol)